One subsystem of Clostridium_18 (cgj-tang/MAMBO_MCMC_run), a genome-scale metabolic model of Clostridium novyi NT: 13 reactions and 13 genes.
The model file names no subsystems; reactions are grouped by the subsystem or pathway that their identifiers have in BiGG, VMH, KEGG or MetaCyc, so a group may be only a fragment of its pathway.

1. 1S 2R 1 C indol 3 ylglycerol 3 phosphate D glyceraldehyde 3 phosphate lyase, EC 4.1.2.8, 4.2.1.20
   Indoleglycerol phosphate <=> Glyceraldehyde3-phosphate + indol  (cytosol_0)
   Genes: ((fig|386415.7.peg.450) and unknown gene) or (fig|386415.7.peg.1796)

2. L serine hydro lyase adding indole L tryptophan forming, EC 4.2.1.122, 4.2.1.20
   L-Serine + indol => H2O + L-Tryptophan  (cytosol_0)
   Genes: (unknown gene and (fig|386415.7.peg.450)) or (fig|386415.7.peg.1796)

3. ATP:shikimate 3-phosphotransferase, EC 2.7.1.71
   ATP + Shikimate <=> ADP + H+ + 3-phosphoshikimate  (cytosol_0)
   Genes: fig|386415.7.peg.2124

4. Phosphoenolpyruvate 3 phosphoshikimate 5 O 1 carboxyvinyl transferase, EC 2.5.1.19
   Phosphoenolpyruvate + 3-phosphoshikimate <=> Phosphate + 5-O--1-Carboxyvinyl-3-phosphoshikimate  (cytosol_0)
   Genes: fig|386415.7.peg.2128

5. 5 O 1 Carboxyvinyl 3 phosphoshikimate phosphate lyase chorismate forming, EC 4.2.3.5
   5-O--1-Carboxyvinyl-3-phosphoshikimate => Phosphate + Chorismate  (cytosol_0)
   Genes: fig|386415.7.peg.2127

6. Prephenate:NAD+ oxidoreductase(decarboxylating), EC 1.3.1.12
   NAD + Prephenate => NADH + CO2 + p-hydroxyphenylpyruvate  (cytosol_0)
   Genes: fig|386415.7.peg.2130

7. Prephenate:NADP+ oxidoreductase(decarboxylating), EC 1.3.1.13
   NADP + Prephenate => NADPH + CO2 + p-hydroxyphenylpyruvate  (cytosol_0)
   Genes: fig|386415.7.peg.2130

8. Shikimate NADP 3 oxidoreductase, EC 1.1.1.25, 1.1.1.282
   NADP + Shikimate <=> NADPH + H+ + 3-Dehydroshikimate  (cytosol_0)
   Genes: fig|386415.7.peg.2125

9. prephenate hydro lyase decarboxylating phenylpyruvate forming, EC 4.2.1.51, 4.2.1.91
   H+ + Prephenate => H2O + CO2 + Phenylpyruvate  (cytosol_0)
   Genes: ((fig|386415.7.peg.1805) or (fig|386415.7.peg.1806)) or (fig|386415.7.peg.1982)

10. L arogenate hydro lyase decarboxylating L phenylalanine forming, EC 4.2.1.51, 4.2.1.91
   H+ + Pretyrosine => H2O + CO2 + L-Phenylalanine  (cytosol_0)
   Genes: fig|386415.7.peg.1982

11. Phosphoenolpyruvate D erythrose 4 phosphate C 1 carboxyvinyltransferase phosphate hydrolysing 2 carboxy 2 oxoethyl forming, EC 2.5.1.54, 4.1.2.15
   H2O + Phosphoenolpyruvate + D-Erythrose4-phosphate => Phosphate + DAHP  (cytosol_0)
   Genes: unknown genes and (fig|386415.7.peg.2131)

12. 2 Dehydro 3 deoxy D arabino heptonate 7 phosphate phosphate lyase cyclyzing, EC 4.2.3.4
   DAHP => Phosphate + 5-Dehydroquinate  (cytosol_0)
   Genes: fig|386415.7.peg.2129

13. 3-Dehydroquinate hydro-lyase, EC 4.2.1.10
   5-Dehydroquinate => H2O + 3-Dehydroshikimate  (cytosol_0)
   Genes: fig|386415.7.peg.424

Genes: fig|386415.7.peg.450, fig|386415.7.peg.1796, fig|386415.7.peg.2124, fig|386415.7.peg.2130, fig|386415.7.peg.2129, fig|386415.7.peg.2125, fig|386415.7.peg.1805, fig|386415.7.peg.1806, fig|386415.7.peg.1982, fig|386415.7.peg.2127, fig|386415.7.peg.2128, fig|386415.7.peg.424, fig|386415.7.peg.2131

Subsystem: Phenylalanine, tyrosine and tryptophan biosynthesis